Beta-alanine metabolism in Escherichia coli 96 0939
Subsystem of AGORA2 Escherichia coli 96 0939, a genome-scale metabolic model of Escherichia coli 96 0939, version 2.01. It holds 8 reactions and 18 genes.

1. Aminobutyraldehyde Dehydrogenase (ABUTD), EC 1.2.1.-, 1.2.1.19, 1.2.1.3
   4-Aminobutanal + H2O + NAD+ -> 4-Aminobutanoate + 2 H+ + NADH  (cytosol)
   Genes: (WP_000153502.1 or WP_001301920.1 or WP_000048659.1 or WP_001075665.1 or WP_000115947.1) or BE40_RS15760 or (BE40_RS04995 or WP_000799956.1) or BE40_RS15875

2. 4-Aminobutyraldehyde:nad[c]+ oxidoreductase (ABUTR), EC 1.2.1.3
   4-Aminobutanal + H2O + NADP+ <-> 4-Aminobutanoate + 2 H+ + NADPH  (cytosol)
   Genes: WP_000115947.1 or WP_000048659.1 or WP_001075665.1 or WP_001301920.1 or WP_000153502.1

3. Aspartate 1-Decarboxylase (ASP1DC), EC 4.1.1.11, 4.1.1.15
   L-aspartate + H+ -> beta-alanine + CO2  (cytosol)
   Genes: 1005412.3.300.peg

4. beta-Alanyl-N(pai)-methyl-L-histidine hydrolase (BAMHH)
   Anserine + H2O <-> 3-Methylhistidine + beta-alanine  (cytosol)
   Genes: WP_000444585.1

5. N-(D-1-carboxyethyl)-beta-alanine:NAD+ oxidoreductase(beta-alanine-forming) (CEBALAOR)
   beta-Alanopine + H2O + NAD+ <-> beta-alanine + H+ + NADH + Pyruvate  (cytosol)
   Genes: WP_000624372.1 or BE40_RS24100

6. N-Acetyl-beta-alanine amidohydrolase (NABALAAH)
   H2O + N-Acetyl-beta-alanine <-> Acetate + beta-alanine  (cytosol)
   Genes: WP_001301829.1 or WP_000271153.1 or BE40_RS20820

7. beta-Alanyl-CoA cmmonia-lyase (BACOAAL)
   beta-Alanyl-CoA <-> H+ + Ammonium + acryloyl-CoA(4-)  (cytosol)
   Genes: WP_001230094.1 or BE40_RS02060

8. Beta-Aminopropion Aldehyde:NAD+ Oxidoreductase (BAMPPALDOX)
   beta-Aminopropion aldehyde + H2O + NAD+ -> beta-alanine + 2 H+ + NADH  (cytosol)
   Genes: (WP_000115947.1 or WP_001075665.1 or WP_000048659.1 or WP_001301920.1 or WP_000153502.1) or BE40_RS15875